DNA replication - Mycobacteroides abscessus subsp. massiliense GO 06
KEGG pathway mmv03030
Organism: Mycobacteroides abscessus subsp. massiliense GO 06 (Prokaryotes > Bacteria > Actinomycetota > Mycobacteroides)
Projected from a reference pathway through KEGG orthologs, so not all of it need apply to this organism.
Class: Genetic Information Processing > Replication and repair

A complex network of interacting proteins and enzymes is required for DNA replication. Generally, DNA replication follows a multistep enzymatic pathway. At the DNA replication fork, a DNA helicase (DnaB or MCM complex) precedes the DNA synthetic machinery and unwinds the duplex parental DNA in cooperation with the SSB or RPA. On the leading strand, replication occurs continuously in a 5 to 3 direction, whereas on the lagging strand, DNA replication occurs discontinuously by synthesis and joining of short Okazaki fragments. In prokaryotes, the leading strand replication apparatus consists of a DNA polymerase (pol III core), a sliding clamp (beta), and a clamp loader (gamma delta complex). The DNA primase (DnaG) is needed to form RNA primers. Normally, during replication of the lagging-strand DNA template, an RNA primer is removed either by an RNase H or by the 5 to 3 exonuclease activity of DNA pol I, and the DNA ligase joins the Okazaki fragments. In eukaryotes, three DNA polymerases (alpha, delta, and epsilon) have been identified. DNA primase forms a permanent complex with DNA polymerase alpha. PCNA and RFC function as a clamp and a clamp loader. FEN 1 and RNase H1 remove the RNA from the Okazaki fragments and DNA ligase I joins the DNA.

## Genes
MYCMA_0171: DNA polymerase III subunit epsilon [K02342; EC 2.7.7.7]
MYCMA_09870: hypothetical protein [K02342; EC 2.7.7.7]
MYCMA_1470: DNA polymerase III subunit alpha [K02337; EC 2.7.7.7]
MYCMA_0163: DNA polymerase III subunit gamma/tau [K02343; EC 2.7.7.7]
MYCMA_0243: DNA polymerase III subunit delta' [K02341; EC 2.7.7.7]
MYCMA_10470: hypothetical protein [K02340; EC 2.7.7.7]
MYCMA_0002: DNA polymerase III subunit beta [K02338; EC 2.7.7.7]
MYCMA_02810: DNA helicase [K02314; EC 5.6.2.3]
MYCMA_0933: DNA primase [K02316; EC 2.7.7.101]
MYCMA_0853: hypothetical protein [K03111]
MYCMA_2649: single-stranded DNA-binding protein [K03111]
MYCMA_0987: RNase H [K22316; EC 3.1.26.4, 3.1.3.73]
MYCMA_1764: ribonuclease HII [K03470; EC 3.1.26.4]
MYCMA_1414: DNA polymerase I [K02335; EC 2.7.7.7]
MYCMA_1844: NAD-dependent DNA ligase LigA [K01972; EC 6.5.1.2]
